Cardiolipin Biosynthesis CL(20:5(5Z,8Z,11Z,14Z,17Z)/14:0/16:0/20:4(5Z,8Z,11Z,14Z)) (SMP0307997)

Organism: Mus musculus
Category: Metabolite Pathway / Metabolic

Summary:
Cardiolipin (CL) is an important component of the inner mitochondrial membrane where it constitutes about 20% of the total lipid composition. It is essential for the optimal function of numerous enzymes that are involved in mitochondrial energy metabolism (Wikipedia). Cardiolipin biosynthesis occurs mainly in the mitochondria, but there also exists an alternative synthesis route for CDP-diacylglycerol that takes place in the endoplasmic reticulum. This second route may supplement this pathway. All membrane-localized enzymes are coloured dark green in the image. First, dihydroxyacetone phosphate (or glycerone phosphate) from glycolysis is used by the cytosolic enzyme glycerol-3-phosphate dehydrogenase [NAD(+)] to synthesize sn-glycerol 3-phosphate. Second, the mitochondrial outer membrane enzyme glycerol-3-phosphate acyltransferase esterifies an acyl-group to the sn-1 position of sn-glycerol 3-phosphate to form 1-acyl-sn-glycerol 3-phosphate (lysophosphatidic acid or LPA). Third, the enzyme 1-acyl-sn-glycerol-3-phosphate acyltransferase converts LPA into phosphatidic acid (PA or 1,2-diacyl-sn-glycerol 3-phosphate) by esterifying an acyl-group to the sn-2 position of the glycerol backbone. PA is then transferred to the inner mitochondrial membrane to continue cardiolipin synthesis. Fourth, magnesium-dependent phosphatidate cytidylyltransferase catalyzes the conversion of PA into CDP-diacylglycerol. Fifth, CDP-diacylglycerol--glycerol-3-phosphate 3-phosphatidyltransferase synthesizes phosphatidylglycerophosphate (PGP). Sixth, phosphatidylglycerophosphatase and protein-tyrosine phosphatase dephosphorylates PGP to form phosphatidylglycerol (PG). Last, cardiolipin synthase catalyzes the synthesis of cardiolipin by transferring a phosphatidyl group from a second CDP-diacylglycerol to PG. It requires a divalent metal cation cofactor.

Reactions among these elements:
1. Dihydroxyacetone phosphate + NADH => Glycerol 3-phosphate + NAD; enzyme: Glycerol-3-phosphate dehydrogenase [NAD(+)], cytoplasmic (Gpd1)
2. Eicosapentaenoyl-CoA + Glycerol 3-phosphate => Coenzyme A + LysoPA(20:5(5Z,8Z,11Z,14Z,17Z)/0:0); enzyme: Glycerol-3-phosphate acyltransferase (Gpam)

Proteins:
Glycerol-3-phosphate dehydrogenase [NAD(+)], cytoplasmic (Gpd1, P13707); Glycerol-3-phosphate dehydrogenase [NAD(+)], cytoplasmic (Gpd1, Q5DTS5); 1-Acyl-sn-glycerol-3-phosphate acyltransferase epsilon (Agpat5, Q9D1E8); 1-acyl-sn-glycerol-3-phosphate acyltransferase epsilon (Agpat5, Q8CGN6); Phosphatidate cytidylyltransferase 2 (Cds2, Q99L43); Phosphatidate cytidylyltransferase 2 (Cds2, Q6NSU1); CDP-diacylglycerol--glycerol-3-phosphate 3-phosphatidyltransferase, mitochondrial (Pgs1, Q8BHF7); CDP-diacylglycerol--glycerol-3-phosphate 3-phosphatidyltransferase, mitochondrial (Pgs1, Q8R4R7); Phosphatidylglycerophosphatase and protein-tyrosine phosphatase 1 (Ptpmt1, Q66GT5); Phosphatidylglycerophosphatase and protein-tyrosine phosphatase 1 (Ptpmt1, Q9D622); Glycerol-3-phosphate acyltransferase; Cardiolipin synthase

Genes in the diagram:
Gpam, Crls1

Metabolites:
CDP-DG(16:0/20:4(5Z,8Z,11Z,14Z)); Coenzyme A; Cytidine monophosphate; Cytidine triphosphate; Dihydroxyacetone phosphate; Eicosapentaenoyl-CoA; Glycerol 3-phosphate; Hydrogen Ion; LysoPA(20:5(5Z,8Z,11Z,14Z,17Z)/0:0); NAD; NADH; PA(20:5(5Z,8Z,11Z,14Z,17Z)/14:0); PG(16:0/16:0); Phosphate; Pyrophosphate; Tetradecanoyl-CoA ; Water

References:
PMID 3027100, PMID 3755721, PMID 3015943, PMID 1721057, PMID 16682971, PMID 16141072